Nitrogen metabolism in Helicobacter pylori BM012S
Subsystem of 1407463.3 (emmamglass/PATHGENN), a genome-scale metabolic model of Helicobacter pylori BM012S. It holds 4 reactions and 7 genes.
The model file names no subsystems; reactions are grouped by the subsystem or pathway that their identifiers have in BiGG, VMH, KEGG or MetaCyc, so a group may be only a fragment of its pathway.
The model names genes by KEGG entries, such as cfm:BJL90_12460. These are probably homologs, not this organism's own genes.

1. reduced ferredoxin:dinitrogen oxidoreductase (ATP-hydrolysing) (rxn06874_c), EC 1.18.6.1
   N2 + 16 H2O + 16 ATP + 8 Reducedferredoxin <=> 16 ADP + 16 Phosphate + 2 NH3 + 6 H+ + 8 Oxidizedferredoxin + H2  (cytosol)
   Genes: cfm:BJL90_12460 or mvu:Metvu_0884

2. ATP:carbamate phosphotransferase (rxn01016_c), EC 2.7.2.2
   Carbamate + ATP <=> ADP + Carbamoylphosphate  (cytosol)
   Genes: heb:U063_0110 or haxi:HAALTHF_04080n or heb:U063_0757

3. ethylnitronate:oxygen 2-oxidoreductase (nitrite-forming) (rxn14250_c), EC 1.13.12.16
   Ethylnitronate + FMNH2 + O2 + H+ <=> H2O + FMN + Acetaldehyde + Nitrite  (cytosol)
   Genes: hpyd:HPOKI128_03690

4. ammonium-hydroxide:NADP+ oxidoreductase (rxn14028_c), EC 1.7.1.4
   Nitrite + 3 NADH + 4 H+ => NH4OH + H2O + 3 NAD  (cytosol)
   Genes: pca:Pcar_2879

Genes: pca:Pcar_2879, cfm:BJL90_12460, mvu:Metvu_0884, heb:U063_0110, haxi:HAALTHF_04080n, heb:U063_0757, hpyd:HPOKI128_03690